conversion (BioSystemsUM/merlinv4_paper): Nitrogen metabolism
Organism: an organism or community that the file does not name
4 reactions and 5 genes.
The model file names no subsystems; reactions are grouped by the subsystem or pathway that their identifiers have in BiGG, VMH, KEGG or MetaCyc, so a group may be only a fragment of its pathway.

1. Nitricoxide+Nicotinamideadeninedinucleotidephosphate-reduced+O2O2=>Nicotinamideadeninedinucleotidephosphate+H++Nitrate, EC 1.14.12.17
   2 Nitric oxide_NO + Nicotinamide adenine dinucleotide phosphate - reduced_C21H26N7O17P3 + 2 O2 O2_O2 => Nicotinamide adenine dinucleotide phosphate_C21H25N7O17P3 + H+_H + 2 Nitrate_NO3  (4)
   Genes: BP2212

2. H++Allantoate+H2OH2O=>Ammonium+S-ureidoglycine+CO2CO2
   2 H+_H + Allantoate_C4H7N4O4 + H2O H2O_H2O => Ammonium_H4N + S-ureidoglycine_C3H7N3O3 + CO2 CO2_CO2  (4)
   Genes: BP2301 and BP1859

3. Nitricoxide+Nicotinamideadeninedinucleotide-reduced+O2O2=>H++Nicotinamideadeninedinucleotide+Nitrate, EC 1.14.12.17
   2 Nitric oxide_NO + Nicotinamide adenine dinucleotide - reduced_C21H27N7O14P2 + 2 O2 O2_O2 => H+_H + Nicotinamide adenine dinucleotide_C21H26N7O14P2 + 2 Nitrate_NO3  (4)
   Genes: BP2212

4. Allantoin+H2OH2O=>H++Allantoate, EC 3.5.2.5
   Allantoin_C4H6N4O3 + H2O H2O_H2O => H+_H + Allantoate_C4H7N4O4  (4)
   Genes: BP0322 and BP1207